# Cardiolipin Biosynthesis CL(20:4(5Z,8Z,11Z,14Z)/22:5(4Z,7Z,10Z,13Z,16Z)/16:1(9Z)/18:4(6Z,9Z,12Z,15Z)) (SMP0253937)

Organism: Homo sapiens
Category: Metabolic

## Summary
Cardiolipin (CL) is an important component of the inner mitochondrial membrane where it constitutes about 20% of the total lipid composition. It is essential for the optimal function of numerous enzymes that are involved in mitochondrial energy metabolism (Wikipedia). Cardiolipin biosynthesis occurs mainly in the mitochondria, but there also exists an alternative synthesis route for CDP-diacylglycerol that takes place in the endoplasmic reticulum. This second route may supplement this pathway. All membrane-localized enzymes are coloured dark green in the image. First, dihydroxyacetone phosphate (or glycerone phosphate) from glycolysis is used by the cytosolic enzyme glycerol-3-phosphate dehydrogenase [NAD(+)] to synthesize sn-glycerol 3-phosphate. Second, the mitochondrial outer membrane enzyme glycerol-3-phosphate acyltransferase esterifies an acyl-group to the sn-1 position of sn-glycerol 3-phosphate to form 1-acyl-sn-glycerol 3-phosphate (lysophosphatidic acid or LPA). Third, the enzyme 1-acyl-sn-glycerol-3-phosphate acyltransferase converts LPA into phosphatidic acid (PA or 1,2-diacyl-sn-glycerol 3-phosphate) by esterifying an acyl-group to the sn-2 position of the glycerol backbone. PA is then transferred to the inner mitochondrial membrane to continue cardiolipin synthesis. Fourth, magnesium-dependent phosphatidate cytidylyltransferase catalyzes the conversion of PA into CDP-diacylglycerol. Fifth, CDP-diacylglycerol--glycerol-3-phosphate 3-phosphatidyltransferase synthesizes phosphatidylglycerophosphate (PGP). Sixth, phosphatidylglycerophosphatase and protein-tyrosine phosphatase dephosphorylates PGP to form phosphatidylglycerol (PG). Last, cardiolipin synthase catalyzes the synthesis of cardiolipin by transferring a phosphatidyl group from a second CDP-diacylglycerol to PG. It requires a divalent metal cation cofactor.

## Proteins
Glycerol-3-phosphate dehydrogenase [NAD(+)], cytoplasmic (GPD1, P21695); 1-Acyl-sn-glycerol-3-phosphate acyltransferase epsilon (AGPAT5, Q9NUQ2); Phosphatidate cytidylyltransferase 2 (CDS2, O95674); CDP-diacylglycerol--glycerol-3-phosphate 3-phosphatidyltransferase, mitochondrial (PGS1, Q32NB8); Phosphatidylglycerophosphatase and protein-tyrosine phosphatase 1 (PTPMT1, Q8WUK0); Cardiolipin synthase (CRLS1, Q9UJA2); Glycerol-3-phosphate acyltransferase

## Genes in the diagram
GPAM

## Metabolites
Arachidonyl-CoA; CDP-DG(20:4(5Z,8Z,11Z,14Z)/22:5(4Z,7Z,10Z,13Z,16Z)); Coenzyme A; Cytidine monophosphate; Cytidine triphosphate; Dihydroxyacetone phosphate; Glycerol 3-phosphate; Hydrogen Ion; LysoPA(20:4(5Z,8Z,11Z,14Z)/0:0); NAD; NADH; Osbondoyl-CoA; PA(20:4(5Z,8Z,11Z,14Z)/22:5(4Z,7Z,10Z,13Z,16Z)); PG(16:0/16:0); PGP(20:4(5Z,8Z,11Z,14Z)/22:5(4Z,7Z,10Z,13Z,16Z)); Phosphate; Pyrophosphate; Water

## Reactions among these elements
1. Dihydroxyacetone phosphate + NADH => Glycerol 3-phosphate + NAD; enzyme: Glycerol-3-phosphate dehydrogenase [NAD(+)], cytoplasmic (GPD1)
2. Arachidonyl-CoA + Glycerol 3-phosphate => Coenzyme A + LysoPA(20:4(5Z,8Z,11Z,14Z)/0:0); enzyme: Glycerol-3-phosphate acyltransferase (GPAM)
3. LysoPA(20:4(5Z,8Z,11Z,14Z)/0:0) + Osbondoyl-CoA => PA(20:4(5Z,8Z,11Z,14Z)/22:5(4Z,7Z,10Z,13Z,16Z)) + Coenzyme A; enzyme: 1-Acyl-sn-glycerol-3-phosphate acyltransferase epsilon (AGPAT5)
4. Cytidine triphosphate + PA(20:4(5Z,8Z,11Z,14Z)/22:5(4Z,7Z,10Z,13Z,16Z)) => Pyrophosphate + CDP-DG(20:4(5Z,8Z,11Z,14Z)/22:5(4Z,7Z,10Z,13Z,16Z)); enzyme: Phosphatidate cytidylyltransferase 2 (CDS2)
5. CDP-DG(20:4(5Z,8Z,11Z,14Z)/22:5(4Z,7Z,10Z,13Z,16Z)) + Glycerol 3-phosphate => PGP(20:4(5Z,8Z,11Z,14Z)/22:5(4Z,7Z,10Z,13Z,16Z)) + Cytidine monophosphate; enzyme: CDP-diacylglycerol--glycerol-3-phosphate 3-phosphatidyltransferase, mitochondrial (PGS1)

## References
PMID 16678169, PMID 21173190, PMID 22409430, PMID 18238778, PMID 16460752, PMID 24549054, PMID 7772607, PMID 14702039, PMID 17974005